Pathway: Biosynthesis of cofactors - Niveispirillum cyanobacteriorum (part 2 of 2)
KEGG pathway ncb01240
Organism: Niveispirillum cyanobacteriorum (Prokaryotes > Bacteria > Alphaproteobacteria > Niveispirillum)
The steps and any description are KEGG's general ones. This genome's genes are matched to them by orthology.

Riboflavin biosynthesis, plants and bacteria, GTP => riboflavin/FMN/FAD (module M00125, partly present)
(6) 5-Amino-6-(1-D-ribitylamino)uracil + L-3,4-Dihydroxybutan-2-one 4-phosphate => 6,7-Dimethyl-8-(D-ribityl)lumazine. 5-Amino-6-(1-D-ribitylamino)uracil + L-3,4-Dihydroxybutan-2-one 4-phosphate <=> 6,7-Dimethyl-8-(D-ribityl)lumazine + 2 H2O + Orthophosphate (R04457, EC 2.5.1.78). Catalysed by 6,7-dimethyl-8-ribityllumazine synthase: C0V82_23595.
(7) 6,7-Dimethyl-8-(D-ribityl)lumazine => Riboflavin. 2 6,7-Dimethyl-8-(D-ribityl)lumazine <=> Riboflavin + 5-Amino-6-(1-D-ribitylamino)uracil (R00066, EC 2.5.1.9). Catalysed by riboflavin synthase: C0V82_23585.
(8) Riboflavin => FMN. ATP + Riboflavin <=> ADP + FMN (R00549, EC 2.7.1.26). Catalysed by riboflavin kinase / FMN adenylyltransferase: C0V82_05960.
(9) FMN => FAD. ATP + FMN <=> Diphosphate + FAD (R00161, EC 2.7.7.2). Catalysed by riboflavin kinase / FMN adenylyltransferase: C0V82_05960.

Riboflavin biosynthesis, fungi, GTP => riboflavin/FMN/FAD (module M00911, partly present)
(1) GTP => 2,5-Diamino-6-(5-phospho-D-ribosylamino)pyrimidin-4(3H)-one. Reaction R00425 (ribA, ribB), as in step 1 of module M00125.
(2) 2,5-Diamino-6-(5-phospho-D-ribosylamino)pyrimidin-4(3H)-one => 2,5-Diamino-6-(5-phospho-D-ribitylamino)pyrimidin-4(3H)-one. 2,5-Diamino-6-(5-phospho-D-ribosylamino)pyrimidin-4(3H)-one + NADH + H+ <=> 2,5-Diamino-6-(5-phospho-D-ribitylamino)pyrimidin-4(3H)-one + NAD+ (R09375, EC 1.1.1.302). Catalysed by 2,5-diamino-6-(ribosylamino)-4(3H)-pyrimidinone 5'-phosphate reductase: C0V82_24105. Alternatively: 2,5-Diamino-6-(5-phospho-D-ribosylamino)pyrimidin-4(3H)-one + NADPH + H+ <=> 2,5-Diamino-6-(5-phospho-D-ribitylamino)pyrimidin-4(3H)-one + NADP+ (R09376, EC 1.1.1.302). Catalysed by 2,5-diamino-6-(ribosylamino)-4(3H)-pyrimidinone 5'-phosphate reductase: C0V82_24105.
(3) 2,5-Diamino-6-(5-phospho-D-ribitylamino)pyrimidin-4(3H)-one => 5-Amino-6-(5'-phospho-D-ribitylamino)uracil. Reaction R09377. No gene is listed for this step.
(4) 5-Amino-6-(5'-phospho-D-ribitylamino)uracil => 5-Amino-6-(1-D-ribitylamino)uracil. Reaction R07280. No gene is listed for this step.
(5) New starting compound: D-Ribulose 5-phosphate => L-3,4-Dihydroxybutan-2-one 4-phosphate. Reaction R07281 (ribB), as in step 5 of module M00125.
(6) 5-Amino-6-(1-D-ribitylamino)uracil + L-3,4-Dihydroxybutan-2-one 4-phosphate => 6,7-Dimethyl-8-(D-ribityl)lumazine. Reaction R04457 (C0V82_23595), as in step 6 of module M00125.
(7) 6,7-Dimethyl-8-(D-ribityl)lumazine => Riboflavin. Reaction R00066 (C0V82_23585), as in step 7 of module M00125.
(8) Riboflavin => FMN. Reaction R00549 (C0V82_05960), as in step 8 of module M00125.
(9) FMN => FAD. Reaction R00161 (C0V82_05960), as in step 9 of module M00125.

Ubiquinone biosynthesis, prokaryotes, chorismate (+ polyprenyl-PP) => ubiquinol (module M00117, partly present)
(1) Chorismate <=> 4-Hydroxybenzoate. Reaction R01302. No gene is listed for this step.
(2) 4-Hydroxybenzoate + all-trans-Polyprenyl diphosphate => 4-Hydroxy-3-polyprenylbenzoate. all-trans-Polyprenyl diphosphate + 4-Hydroxybenzoate <=> 4-Hydroxy-3-polyprenylbenzoate + Diphosphate (R05000, EC 2.5.1.39). Catalysed by 4-hydroxybenzoate polyprenyltransferase: ubiA (C0V82_07200).
(3) 4-Hydroxy-3-polyprenylbenzoate => 2-Polyprenylphenol. 2-Polyprenylphenol + CO2 <=> 4-Hydroxy-3-polyprenylbenzoate (R04985, EC 4.1.1.98). Catalysed by 4-hydroxy-3-polyprenylbenzoate decarboxylase: C0V82_07185; flavin prenyltransferase: C0V82_08065.
(4) 2-Polyprenylphenol => 2-Polyprenyl-6-hydroxyphenol. Reaction R08768. No gene is listed for this step.
(5) 2-Polyprenyl-6-hydroxyphenol => 2-Polyprenyl-6-methoxyphenol. 2-Polyprenyl-6-hydroxyphenol + S-Adenosyl-L-methionine <=> 2-Polyprenyl-6-methoxyphenol + S-Adenosyl-L-homocysteine (R08769, EC 2.1.1.222). Catalysed by 2-polyprenyl-6-hydroxyphenyl methylase / 3-demethylubiquinone-9 3-methyltransferase: C0V82_11820.
(6) 2-Polyprenyl-6-methoxyphenol => 2-Methoxy-6-all-trans-polyprenyl-1,4-benzoquinol. 2-Polyprenyl-6-methoxyphenol + Oxygen <=> 2-Methoxy-6-all-trans-polyprenyl-1,4-benzoquinol + H2O (R12658, EC 1.14.13.-). Catalysed by 2-octaprenyl-6-methoxyphenol hydroxylase: C0V82_14790.
(7) 2-Methoxy-6-all-trans-polyprenyl-1,4-benzoquinol => 5-Methoxy-2-methyl-3-(all-trans-polyprenyl)benzene-1,4-diol. S-Adenosyl-L-methionine + 2-Methoxy-6-all-trans-polyprenyl-1,4-benzoquinol <=> S-Adenosyl-L-homocysteine + 5-Methoxy-2-methyl-3-(all-trans-polyprenyl)benzene-1,4-diol (R09737, EC 2.1.1.201). Catalysed by demethylmenaquinone methyltransferase / 2-methoxy-6-polyprenyl-1,4-benzoquinol methylase: ubiE (C0V82_15525).
(8) 5-Methoxy-2-methyl-3-(all-trans-polyprenyl)benzene-1,4-diol => 3-Demethylubiquinol. 5-Methoxy-2-methyl-3-(all-trans-polyprenyl)benzene-1,4-diol + Reduced acceptor + Oxygen <=> 3-Demethylubiquinol + Acceptor + H2O (R12067, EC 1.14.99.60). Catalysed by 3-demethoxyubiquinol 3-hydroxylase: C0V82_13590.
(9) 3-Demethylubiquinol => Ubiquinol. S-Adenosyl-L-methionine + 3-Demethylubiquinol <=> S-Adenosyl-L-homocysteine + Ubiquinol (R12657, EC 2.1.1.64). Catalysed by 2-polyprenyl-6-hydroxyphenyl methylase / 3-demethylubiquinone-9 3-methyltransferase: C0V82_11820.

Siroheme biosynthesis, glutamyl-tRNA => siroheme (module M00846, partly present)
(1) L-Glutamyl-tRNA(Glu) => (S)-4-Amino-5-oxopentanoate. Reaction R04109. No gene is listed for this step.
(2) (S)-4-Amino-5-oxopentanoate => 5-Aminolevulinate. Reaction R02272 (C0V82_23475), as in step 3 of module M00121.
(3) 5-Aminolevulinate => Porphobilinogen. Reaction R00036 (C0V82_02995), as in step 4 of module M00121.
(4) Porphobilinogen => Hydroxymethylbilane. Reaction R00084 (C0V82_07010), as in step 5 of module M00121.
(5) Hydroxymethylbilane => Uroporphyrinogen III. Reaction R03165 (C0V82_07005), as in step 6 of module M00121.
(6) Uroporphyrinogen III => Precorrin 2. 2 S-Adenosyl-L-methionine + Uroporphyrinogen III <=> 2 S-Adenosyl-L-homocysteine + Precorrin 2 (R03194, EC 2.1.1.107). Catalysed by uroporphyrin-III C-methyltransferase / precorrin-2 dehydrogenase / sirohydrochlorin ferrochelatase: cobA (C0V82_24695), cobA (C0V82_25150).
(7) Precorrin 2 => Sirohydrochlorin. Precorrin 2 + NAD+ <=> Sirohydrochlorin + NADH + H+ (R03947, EC 1.3.1.76). Catalysed by uroporphyrin-III C-methyltransferase / precorrin-2 dehydrogenase / sirohydrochlorin ferrochelatase: cobA.
(8) Sirohydrochlorin => Siroheme. Siroheme + 2 H+ <=> Fe2+ + Sirohydrochlorin (R02864, EC 4.99.1.4). Catalysed by uroporphyrin-III C-methyltransferase / precorrin-2 dehydrogenase / sirohydrochlorin ferrochelatase: cobA.

NAD biosynthesis, tryptophan => quinolinate => NAD (module M00912, partly present)
(1) L-Tryptophan => L-Formylkynurenine. L-Tryptophan + Oxygen <=> L-Formylkynurenine (R00678, EC 1.13.11.11). Catalysed by tryptophan 2,3-dioxygenase: kynA (C0V82_24900).
(2) L-Formylkynurenine => L-Kynurenine. L-Formylkynurenine + H2O <=> Formate + L-Kynurenine (R01959, EC 3.5.1.9). Catalysed by arylformamidase: kynB (C0V82_24895).
(3) L-Kynurenine => 3-Hydroxy-L-kynurenine. Reaction R01960. No gene is listed for this step.
(4) 3-Hydroxy-L-kynurenine => 3-Hydroxyanthranilate. 3-Hydroxy-L-kynurenine + H2O <=> 3-Hydroxyanthranilate + L-Alanine (R02668, EC 3.7.1.3). Catalysed by kynureninase: kynU (C0V82_23380), kynU (C0V82_24610).
(5) 3-Hydroxyanthranilate => 2-Amino-3-carboxymuconate semialdehyde. 3-Hydroxyanthranilate + Oxygen <=> 2-Amino-3-carboxymuconate semialdehyde (R02665, EC 1.13.11.6). Catalysed by 3-hydroxyanthranilate 3,4-dioxygenase: C0V82_23420.
(6) 2-Amino-3-carboxymuconate semialdehyde => Quinolinate. Quinolinate + H2O <=> 2-Amino-3-carboxymuconate semialdehyde (R04293). Non-enzymatic.
(7) Quinolinate => Nicotinate D-ribonucleotide. Reaction R03348 (C0V82_12440), as in step 3 of module M00115.
(8) Nicotinate D-ribonucleotide => Deamino-NAD+. Reaction R03005 (C0V82_04750), as in step 4 of module M00115.
(9) Deamino-NAD+ => NAD+. Reaction R00189 (C0V82_02895), as in step 5 of module M00115.

De novo pyrimidine biosynthesis, glutamine (+ PRPP) => UMP (module M00051, partly present)
(1) L-Glutamine => Carbamoyl phosphate. 2 ATP + L-Glutamine + HCO3- + H2O <=> 2 ADP + Orthophosphate + L-Glutamate + Carbamoyl phosphate (R00575, EC 6.3.5.5). Catalysed by carbamoyl-phosphate synthase large subunit: C0V82_06555; carbamoyl-phosphate synthase small subunit: C0V82_06690.
(2) Carbamoyl phosphate => N-Carbamoyl-L-aspartate. Carbamoyl phosphate + L-Aspartate <=> Orthophosphate + N-Carbamoyl-L-aspartate (R01397, EC 2.1.3.2). Catalysed by aspartate carbamoyltransferase catalytic subunit: pyrB (C0V82_04405).
(3) N-Carbamoyl-L-aspartate => (S)-Dihydroorotate. (S)-Dihydroorotate + H2O <=> N-Carbamoyl-L-aspartate (R01993, EC 3.5.2.3). Catalysed by dihydroorotase: C0V82_03660, C0V82_08820.
(4) (S)-Dihydroorotate => Orotate. (S)-Dihydroorotate + Quinone <=> Orotate + Hydroquinone (R01868, EC 1.3.5.2). Catalysed by dihydroorotate dehydrogenase: C0V82_10535.
(5) Orotate + 5-Phospho-alpha-D-ribose 1-diphosphate => Orotidine 5'-phosphate. Orotidine 5'-phosphate + Diphosphate <=> Orotate + 5-Phospho-alpha-D-ribose 1-diphosphate (R01870, EC 2.4.2.10). Catalysed by orotate phosphoribosyltransferase: C0V82_08825.
(6) Orotidine 5'-phosphate => UMP. Orotidine 5'-phosphate <=> UMP + CO2 (R00965, EC 4.1.1.23). Catalysed by orotidine-5'-phosphate decarboxylase: C0V82_10745.

Thiamine biosynthesis, prokaryotes, AIR (+ DXP/glycine) => TMP/TPP (module M00895, partly present)
(1) Sulfur-carrier protein => Adenylyl-[sulfur-carrier protein]. Reaction R07459. No gene is listed for this step.
(2) Adenylyl-[sulfur-carrier protein] => Thiocarboxy-[sulfur-carrier protein]. Reaction R07461. No gene is listed for this step.
(3) New starting compound: Glycine => Iminoglycine. Glycine + Oxygen <=> Iminoglycine + Hydrogen peroxide (R07463, EC 1.4.3.19). Catalysed by glycine oxidase: thiO (C0V82_14670).
(4) 1-Deoxy-D-xylulose 5-phosphate + Iminoglycine + Thiocarboxy-[sulfur-carrier protein] => 2-[(2R,5Z)-2-Carboxy-4-methylthiazol-5(2H)-ylidene]ethyl phosphate. 1-Deoxy-D-xylulose 5-phosphate + Iminoglycine + Thiocarboxy-[sulfur-carrier protein] <=> 2-[(2R,5Z)-2-Carboxy-4-methylthiazol-5(2H)-ylidene]ethyl phosphate + Sulfur-carrier protein + 2 H2O (R10247, EC 2.8.1.10). Catalysed by thiazole synthase: thiG (C0V82_14680).
(5) 2-[(2R,5Z)-2-Carboxy-4-methylthiazol-5(2H)-ylidene]ethyl phosphate => 2-(2-Carboxy-4-methylthiazol-5-yl)ethyl phosphate. Reaction R09977. No gene is listed for this step.
(6) New starting compound: Aminoimidazole ribotide => 4-Amino-2-methyl-5-(phosphooxymethyl)pyrimidine. Aminoimidazole ribotide + S-Adenosyl-L-methionine <=> 4-Amino-2-methyl-5-(phosphooxymethyl)pyrimidine + 5'-Deoxyadenosine + L-Methionine + Formate + CO (R03472, EC 4.1.99.17). Catalysed by phosphomethylpyrimidine synthase: C0V82_08080.
(7) 4-Amino-2-methyl-5-(phosphooxymethyl)pyrimidine => 4-Amino-5-hydroxymethyl-2-methylpyrimidine diphosphate. ATP + 4-Amino-2-methyl-5-(phosphooxymethyl)pyrimidine <=> ADP + 4-Amino-5-hydroxymethyl-2-methylpyrimidine diphosphate (R04509, EC 2.7.4.7). Catalysed by hydroxymethylpyrimidine/phosphomethylpyrimidine kinase: thiD (C0V82_06355).
(8) 4-Amino-5-hydroxymethyl-2-methylpyrimidine diphosphate + 2-(2-Carboxy-4-methylthiazol-5-yl)ethyl phosphate => Thiamin monophosphate. 4-Amino-5-hydroxymethyl-2-methylpyrimidine diphosphate + 2-(2-Carboxy-4-methylthiazol-5-yl)ethyl phosphate <=> Thiamin monophosphate + Diphosphate + CO2 (R10712, EC 2.5.1.3). Catalysed by thiamine-phosphate pyrophosphorylase: thiE (C0V82_01850), C0V82_14655.
(9) Thiamin monophosphate => Thiamin diphosphate. ATP + Thiamin monophosphate <=> ADP + Thiamin diphosphate (R00617, EC 2.7.4.16). Catalysed by thiamine-monophosphate kinase: thiL (C0V82_23605).

Pyridoxal phosphate biosynthesis, erythrose-4P => pyridoxal-P (module M00124, partly present)
(1) D-Erythrose 4-phosphate <=> 4-Phospho-D-erythronate. Reaction R01825. No gene is listed for this step.
(2) 4-Phospho-D-erythronate <=> 2-Oxo-3-hydroxy-4-phosphobutanoate. Reaction R04210. No gene is listed for this step.
(3) 2-Oxo-3-hydroxy-4-phosphobutanoate <=> O-Phospho-4-hydroxy-L-threonine. O-Phospho-4-hydroxy-L-threonine + 2-Oxoglutarate <=> 2-Oxo-3-hydroxy-4-phosphobutanoate + L-Glutamate (R05085, EC 2.6.1.52). Catalysed by phosphoserine aminotransferase: C0V82_06205.
(4) O-Phospho-4-hydroxy-L-threonine => 2-Amino-3-oxo-4-phosphonooxybutyrate. O-Phospho-4-hydroxy-L-threonine + NAD+ <=> 2-Amino-3-oxo-4-phosphonooxybutyrate + NADH + H+ (R05681, EC 1.1.1.262). Catalysed by 4-hydroxythreonine-4-phosphate dehydrogenase: C0V82_04360.
(5) 2-Amino-3-oxo-4-phosphonooxybutyrate => 3-Amino-2-oxopropyl phosphate. 2-Amino-3-oxo-4-phosphonooxybutyrate <=> 3-Amino-2-oxopropyl phosphate + CO2 (R07406, EC 1.1.1.262). Catalysed by 4-hydroxythreonine-4-phosphate dehydrogenase: C0V82_04360.
(6) 3-Amino-2-oxopropyl phosphate => Pyridoxine phosphate. 3-Amino-2-oxopropyl phosphate + 1-Deoxy-D-xylulose 5-phosphate <=> Pyridoxine phosphate + Orthophosphate + 2 H2O (R05838, EC 2.6.99.2). Catalysed by pyridoxine 5-phosphate synthase: C0V82_02945.
(7) Pyridoxine phosphate => Pyridoxal phosphate. Pyridoxine phosphate + Oxygen <=> Hydrogen peroxide + Pyridoxal phosphate (R00278, EC 1.4.3.5). Catalysed by pyridoxamine 5'-phosphate oxidase: pdxH (C0V82_08025).

C1-unit interconversion, prokaryotes (module M00140, partly present)
(1) Tetrahydrofolate => 5,10-Methylenetetrahydrofolate. 5,10-Methylenetetrahydrofolate + Glycine + H2O <=> Tetrahydrofolate + L-Serine (R00945, EC 2.1.2.1). Catalysed by glycine hydroxymethyltransferase: glyA (C0V82_23540).
(2) 5,10-Methylenetetrahydrofolate <=> 5,10-Methenyltetrahydrofolate. 5,10-Methylenetetrahydrofolate + NADP+ <=> 5,10-Methenyltetrahydrofolate + NADPH (R01220, EC 1.5.1.5). Catalysed by methylenetetrahydrofolate dehydrogenase (NADP+) / methenyltetrahydrofolate cyclohydrolase: C0V82_11530.
(3) 5,10-Methenyltetrahydrofolate <=> 10-Formyltetrahydrofolate. 5,10-Methenyltetrahydrofolate + H2O <=> 10-Formyltetrahydrofolate + H+ (R01655, EC 3.5.4.9). Catalysed by methylenetetrahydrofolate dehydrogenase (NADP+) / methenyltetrahydrofolate cyclohydrolase: C0V82_11530.
(4) 10-Formyltetrahydrofolate => Tetrahydrofolate. Reaction R00943. No gene is listed for this step.

Further reactions
  Hydrogenobyrinate a,c diamide => Cob(II)yrinate a,c diamide. Hydrogenobyrinate a,c diamide + Cobalt ion + ATP + H2O <=> Cob(II)yrinate a,c diamide + Orthophosphate + ADP + H+ (R05227, EC 6.6.1.2). Catalysed by cobaltochelatase CobS: cobS (C0V82_12215); cobaltochelatase CobT: cobT (C0V82_12230).
  Demethylmenaquinol => Menaquinol. Demethylmenaquinol + S-Adenosyl-L-methionine <=> Menaquinol + S-Adenosyl-L-homocysteine (R09736, EC 2.1.1.163). Catalysed by demethylmenaquinone methyltransferase / 2-methoxy-6-polyprenyl-1,4-benzoquinol methylase: ubiE.
  Coproporphyrin III => Fe-coproporphyrin III. Fe-coproporphyrin III + 2 H+ <=> Coproporphyrin III + Fe2+ (R11329, EC 4.99.1.9). Catalysed by protoporphyrin/coproporphyrin ferrochelatase: C0V82_16520.
  Glycine => 5-Aminolevulinate. Succinyl-CoA + Glycine <=> 5-Aminolevulinate + CoA + CO2 (R00830, EC 2.3.1.37). Catalysed by 5-aminolevulinate synthase: hemA (C0V82_03010), hemA (C0V82_18115).
  D-Glucose 1-phosphate => UDP-glucose. UTP + D-Glucose 1-phosphate <=> Diphosphate + UDP-glucose (R00289, EC 2.7.7.9). Catalysed by UTP--glucose-1-phosphate uridylyltransferase: galU (C0V82_08530).
  UDP-glucose => UDP-glucuronate. UDP-glucose + H2O + 2 NAD+ <=> UDP-glucuronate + 2 NADH + 2 H+ (R00286, EC 1.1.1.22). Catalysed by UDPglucose 6-dehydrogenase: C0V82_08490, C0V82_14405.
  L-Gulonate => L-Gulono-1,4-lactone. L-Gulono-1,4-lactone + H2O <=> L-Gulonate (R02933, EC 3.1.1.17). Catalysed by gluconolactonase: C0V82_05170.
  Thiamin monophosphate => Thiamine. Thiamin monophosphate + H2O <=> Thiamine + Orthophosphate (R02135, EC 3.1.3.1). Catalysed by alkaline phosphatase: C0V82_18880.
  3-Aminopropanal => beta-Alanine. 3-Aminopropanal + NAD+ + H2O <=> beta-Alanine + NADH + H+ (R00904, EC 1.2.1.3). Catalysed by aldehyde dehydrogenase (NAD+): C0V82_19360, C0V82_19835.
  8-Amino-7-(carboxyamino)nonanoate => Dethiobiotin. 8-Amino-7-(carboxyamino)nonanoate + ATP <=> Dethiobiotin + ADP + Orthophosphate (R12934, EC 6.3.3.3). Catalysed by dethiobiotin synthetase: bioD.
  Chorismate => 4-Amino-4-deoxychorismate. Chorismate + L-Glutamine <=> 4-Amino-4-deoxychorismate + L-Glutamate (R01716, EC 2.6.1.85). Catalysed by para-aminobenzoate synthetase component I: pabB (C0V82_00225).
  Phylloquinone => Phylloquinol. Phylloquinone + NADH + H+ <=> Phylloquinol + NAD+ (R03816, EC 1.6.5.2). Catalysed by NAD(P)H dehydrogenase (quinone): C0V82_15815, C0V82_22530.
  Heme => Heme O. Heme + H2O + trans,trans-Farnesyl diphosphate <=> Heme O + Diphosphate (R07411, EC 2.5.1.141). Catalysed by heme o synthase: C0V82_06740.
  Heme O => Heme A. Heme O + H2O + 2 Acceptor <=> Heme A + 2 Reduced acceptor (R07412, EC 1.17.99.9). Catalysed by heme a synthase: C0V82_14650.
  GTP => 7,8-Dihydroneopterin 3'-triphosphate. GTP + H2O <=> 7,8-Dihydroneopterin 3'-triphosphate + Formate (R00424, EC 3.5.4.16). Catalysed by GTP cyclohydrolase IA: folE.
  4-Methyl-5-(2-phosphooxyethyl)thiazole + 4-Amino-5-hydroxymethyl-2-methylpyrimidine diphosphate => Thiamin monophosphate. 4-Amino-5-hydroxymethyl-2-methylpyrimidine diphosphate + 4-Methyl-5-(2-phosphooxyethyl)thiazole <=> Diphosphate + Thiamin monophosphate (R03223, EC 2.5.1.3). Catalysed by thiamine-phosphate pyrophosphorylase: thiE, C0V82_14655.
  Menaquinone => Menaquinol. Menaquinone + H+ + NADH <=> Menaquinol + NAD+ (R02964, EC 1.6.5.2). Catalysed by NAD(P)H dehydrogenase (quinone): C0V82_15815, C0V82_22530.
  NAD+ => NADP+. ATP + NAD+ <=> ADP + NADP+ (R00104, EC 2.7.1.23). Catalysed by NAD+ kinase: C0V82_00440.
  Dihydrofolate <=> Folate. Dihydrofolate + NAD+ <=> Folate + NADH + H+ (R02235, EC 1.5.1.3). Catalysed by dihydrofolate reductase: C0V82_08220.
  Folate => Tetrahydrofolate. Tetrahydrofolate + 2 NAD+ <=> Folate + 2 NADH + 2 H+ (R00937, EC 1.5.1.3). Catalysed by dihydrofolate reductase: C0V82_08220.
  Tetrahydrofolate <=> THF-L-glutamate. ATP + Tetrahydrofolate + L-Glutamate <=> ADP + Orthophosphate + THF-L-glutamate (R00942, EC 6.3.2.17). Catalysed by dihydrofolate synthase / folylpolyglutamate synthase: C0V82_07835.
  Folate => Tetrahydrofolate. Tetrahydrofolate + 2 NADP+ <=> Folate + 2 NADPH + 2 H+ (R00940, EC 1.5.1.3). Catalysed by dihydrofolate reductase: C0V82_08220.
  Dihydrofolate <=> Folate. Dihydrofolate + NADP+ <=> Folate + NADPH + H+ (R02236, EC 1.5.1.3). Catalysed by dihydrofolate reductase: C0V82_08220.
  UDP-glucuronate <=> UDP-D-galacturonate (R01385, EC 5.1.3.6). Catalysed by UDP-glucuronate 4-epimerase: C0V82_26340.
  Thiamine => 5-(2-Hydroxyethyl)-4-methylthiazole + 4-Amino-5-hydroxymethyl-2-methylpyrimidine. Thiamine + H2O <=> 4-Amino-5-hydroxymethyl-2-methylpyrimidine + 5-(2-Hydroxyethyl)-4-methylthiazole + H+ (R02133, EC 3.5.99.2). Catalysed by thiaminase (transcriptional activator TenA): tenA (C0V82_14920).
  4-Amino-5-hydroxymethyl-2-methylpyrimidine => 4-Amino-2-methyl-5-(phosphooxymethyl)pyrimidine. ATP + 4-Amino-5-hydroxymethyl-2-methylpyrimidine <=> ADP + 4-Amino-2-methyl-5-(phosphooxymethyl)pyrimidine (R03471, EC 2.7.1.49). Catalysed by hydroxymethylpyrimidine/phosphomethylpyrimidine kinase: thiD.
  Enzyme N6-(dihydrolipoyl)lysine <=> Enzyme N6-(lipoyl)lysine. Enzyme N6-(dihydrolipoyl)lysine + NAD+ <=> Enzyme N6-(lipoyl)lysine + NADH + H+ (R07618, EC 1.8.1.4). Catalysed by dihydrolipoyl dehydrogenase: lpdA (C0V82_02665), C0V82_05020.
  Pyridoxal <=> Pyridoxal phosphate. ATP + Pyridoxal <=> ADP + Pyridoxal phosphate (R00174, EC 2.7.1.35). Catalysed by pyridoxine kinase: C0V82_06975.
  L-Methionine => S-Adenosyl-L-methionine. Orthophosphate + Diphosphate + S-Adenosyl-L-methionine <=> ATP + L-Methionine + H2O (R00177, EC 2.5.1.6). Catalysed by S-adenosylmethionine synthetase: C0V82_08625.
  Nicotinamide => Nicotinate. Nicotinamide + H2O <=> Nicotinate + Ammonia (R01268, EC 3.5.1.19). Catalysed by nicotinamidase/pyrazinamidase: C0V82_04895.
  Nicotinate => Nicotinate D-ribonucleotide. Nicotinate D-ribonucleotide + Diphosphate + ADP + Orthophosphate <=> Nicotinate + 5-Phospho-alpha-D-ribose 1-diphosphate + ATP + H2O + H+ (R01724, EC 6.3.4.21). Catalysed by nicotinate phosphoribosyltransferase: C0V82_00310.
  Cob(I)alamin => Cobamide coenzyme. ATP + Cob(I)alamin <=> Triphosphate + Cobamide coenzyme (R01492, EC 2.5.1.17). Catalysed by cob(I)alamin adenosyltransferase: C0V82_11255; cob(I)alamin adenosyltransferase: cobO.
  Pyridoxine <=> Pyridoxine phosphate. ATP + Pyridoxine <=> ADP + Pyridoxine phosphate (R01909, EC 2.7.1.35). Catalysed by pyridoxine kinase: C0V82_06975.
  3-(4-Hydroxyphenyl)pyruvate => Homogentisate. 3-(4-Hydroxyphenyl)pyruvate + Oxygen <=> Homogentisate + CO2 (R02521, EC 1.13.11.27). Catalysed by 4-hydroxyphenylpyruvate dioxygenase: hppD (C0V82_10710).
  L-Cysteine => [Enzyme]-S-sulfanylcysteine. [Enzyme]-cysteine + L-Cysteine <=> [Enzyme]-S-sulfanylcysteine + L-Alanine (R07460, EC 2.8.1.7). Catalysed by cysteine desulfurase: C0V82_08540.
  7,8-Dihydrobiopterin => Tetrahydrobiopterin. Tetrahydrobiopterin + NADP+ <=> 7,8-Dihydrobiopterin + NADPH + H+ (R11765, EC 1.5.1.3). Catalysed by dihydrofolate reductase: C0V82_08220.
  THF-polyglutamate <=> THF-polyglutamate. ATP + THF-polyglutamate(n) + L-Glutamate <=> ADP + Orthophosphate + THF-polyglutamate(n+1) (R04241, EC 6.3.2.17). Catalysed by dihydrofolate synthase / folylpolyglutamate synthase: C0V82_07835.

Modules complete in this genome
  Tetrahydrofolate biosynthesis, GTP => THF (M00126)
  Adenine ribonucleotide biosynthesis, IMP => ADP,ATP (M00049)
  Pyrimidine ribonucleotide biosynthesis, UMP => UDP/UTP,CDP/CTP (M00052)
  NAD biosynthesis, aspartate => quinolinate => NAD (M00115)
  Glutathione biosynthesis, glutamate => glutathione (M00118)
  Pantothenate biosynthesis, valine/L-aspartate => pantothenate (M00119)
  Coenzyme A biosynthesis, pantothenate => CoA (M00120)
  Cobalamin biosynthesis, cobyrinate a,c-diamide => cobalamin (M00122)
  Biotin biosynthesis, pimeloyl-ACP/CoA => biotin (M00123)
  Pimeloyl-ACP biosynthesis, BioC-BioH pathway, malonyl-ACP => pimeloyl-ACP (M00572)
  Lipoic acid biosynthesis, plants and bacteria, octanoyl-ACP => dihydrolipoyl-E2/H (M00881)
  Molybdenum cofactor biosynthesis, GTP => molybdenum cofactor (M00880)
